CFT073 (PaulineGHG/aucomana), a genome-scale metabolic model of an organism or community that the file does not name: subsystems with one or two reactions (part 2 of 6)

ansatrienin biosynthesis
- L-alanine <=> D-alanine in the cytosol. Alanine racemase, catabolic, encoded by (c5028) or (c1639) or (c2014).
- ATP + D-alanine + a holo [D-alanyl carrier protein] => a D-alanyl-[D-alanyl carrier protein] + AMP + diphosphate in the cytosol. RXN-18014, encoded by (c2455) or (c2466).

L-alanine degradation I
- L-alanine <=> D-alanine in the cytosol. Alanine racemase, catabolic, encoded by (c5028) or (c1639) or (c2014).
- an electron-transfer quinone + H2O + D-alanine => an electron-transfer quinol + ammonium + pyruvate in the cytosol. D-alanine dehydrogenase, encoded by c1638.

pyruvate fermentation to ethanol II
- ethanol + NAD+ <=> acetaldehyde + NADH + H+ in the cytosol. Alcohol dehydrogenase, propanol-preferring, encoded by (c4828) or (c4524) or (c1705) or (c4410) or (c4009) or (c0447) or (c2978) or (c1911) or (c0762) or (c2978 and c4524) or (c0465) or (c0687).
- pyruvate + H+ => CO2 + acetaldehyde in the cytosol. Pyruvate carboxy-lyase, encoded by c1004.

acetaldehyde biosynthesis I
- ethanol + NAD+ <=> acetaldehyde + NADH + H+ in the cytosol. Alcohol dehydrogenase, propanol-preferring, encoded by (c4828) or (c4524) or (c1705) or (c4410) or (c4009) or (c0447) or (c2978) or (c1911) or (c0762) or (c2978 and c4524) or (c0465) or (c0687).

trehalose degradation VI (periplasmic)
- α,α-trehalose + H2O => β-D-glucopyranose + α-D-glucopyranose in the cytosol. Probable cytoplasmic trehalase, encoded by (c4330) or (c1654).
- α-D-glucopyranose <=> β-D-glucopyranose in the cytosol. Aldose 1-epimerase, encoded by (c2185) or (c3066) or (c0832).

plasmalogen biosynthesis I (aerobic)
- a 1-long-chain acyl-glycerone 3-phosphate + a long-chain fatty alcohol => a 1-alkyl-glycerone 3-phosphate + a long-chain fatty acid + H+ in the cytosol. 1-acyl-glycerone-3-phosphate:long-chain-alcohol O-3-phospho-2-oxopropanyltransferase, encoded by c3331.

allantoin degradation to ureidoglycolate II (ammonia producing)
- (S)-(+)-allantoin + H2O => H+ + allantoate in the cytosol. Allantoinase, encoded by c0626.
- H2O + 2 H+ + allantoate => (S)-ureidoglycine + ammonium + CO2 in the cytosol. Allantoate amidohydrolase, encoded by c0630.

allantoin degradation to ureidoglycolate I (urea producing)
- (S)-(+)-allantoin + H2O => H+ + allantoate in the cytosol. Allantoinase, encoded by c0626.
- H2O + allantoate => (S)-ureidoglycolate + urea in the cytosol. Allantoate amidinohydrolase, encoded by c0630.

D-allose degradation
- D-allopyranose + ATP => aldehydo-D-allose 6-phosphate + ADP + H+ in the cytosol. D-allose kinase, encoded by c5090.
- D-allulose 6-phosphate => β-D-fructofuranose 6-phosphate in the cytosol. D-allulose-6-phosphate 3-epimerase, encoded by c5091.

melibiose degradation
- melibiose + H2O => Galactose + D-glucopyranose in the cytosol. Alpha-galactosidase, encoded by (c5124) or (c1174) or (c1920).

putrescine degradation IV
- 4-aminobutanal + NAD+ + H2O => 4-aminobutanoate + NADH + 2 H+ in the cytosol. 4-aminobutanal:NAD+ 1-oxidoreductase, encoded by (c0432) or (c3208) or (c1869).

putrescine degradation I
- putrescine + 2-oxoglutarate <=> 4-aminobutanal + L-glutamate in the cytosol. putrescine:2-oxoglutarate aminotransferase, encoded by c3828.
- 4-aminobutanal + NAD+ + H2O => 4-aminobutanoate + NADH + 2 H+ in the cytosol. 4-aminobutanal:NAD+ 1-oxidoreductase, encoded by (c0432) or (c3208) or (c1869).

putrescine degradation V
- 4-aminobutanal + NAD+ + H2O => 4-aminobutanoate + NADH + 2 H+ in the cytosol. 4-aminobutanal:NAD+ 1-oxidoreductase, encoded by (c0432) or (c3208) or (c1869).

ammonia oxidation III
- a reduced unknown two electron carrier + ammonia + dioxygen => H2O + hydroxylamine + an oxidized unknown electron carrier in the cytosol. AMO, encoded by c0794.
- pyruvate + hydroxylamine => H2O + pyruvic oxime in the cytosol. RXN-3482, no gene assigned.

ammonia oxidation I (aerobic)
- a reduced unknown two electron carrier + ammonia + dioxygen => H2O + hydroxylamine + an oxidized unknown electron carrier in the cytosol. AMO, encoded by c0794.

adenosine nucleotides degradation III
- AMP + H2O => D-ribofuranose 5-phosphate + adenine in the cytosol. AMP nucleosidase, encoded by c2444.

4-hydroxy-2(1H)-quinolone biosynthesis
- chorismate + L-glutamine <=> H+ + anthranilate + L-glutamate + pyruvate in the cytosol. Anthranilate synthase, encoded by (c1730) or (c1729) or (c2419).

acridone alkaloid biosynthesis
- chorismate + L-glutamine <=> H+ + anthranilate + L-glutamate + pyruvate in the cytosol. Anthranilate synthase, encoded by (c1730) or (c1729) or (c2419).

putrescine biosynthesis II
- L-arginine + H+ => agmatine + CO2 in the cytosol. Biosynthetic arginine decarboxylase, encoded by (c5122) or (c3524).

L-arginine degradation IV (arginine decarboxylase/agmatine deiminase pathway)
- L-arginine + H+ => agmatine + CO2 in the cytosol. Biosynthetic arginine decarboxylase, encoded by (c5122) or (c3524).

spermidine biosynthesis III
- L-arginine + H+ => agmatine + CO2 in the cytosol. Biosynthetic arginine decarboxylase, encoded by (c5122) or (c3524).
- S-adenosyl-L-methionine + H+ => CO2 + S-adenosyl 3-(methylsulfanyl)propylamine in the cytosol. S-adenosylmethionine decarboxylase proenzyme, encoded by c0149.

arginine dependent acid resistance
- L-arginine + H+ => agmatine + CO2 in the cytosol. Biosynthetic arginine decarboxylase, encoded by (c5122) or (c3524).

L-ornithine degradation II (Stickland reaction)
- H2O + L-arginine <=> ammonium + L-citrulline in the cytosol. Putative arginine deiminase, encoded by c5350.
- L-ornithine + carbamoyl phosphate <=> H+ + L-citrulline + phosphate in the cytosol. Ornithine carbamoyltransferase, encoded by (c5348 and c5353) or (c3448) or (c5353) or (c5348).

L-arginine degradation V (arginine deiminase pathway)
- H2O + L-arginine <=> ammonium + L-citrulline in the cytosol. Putative arginine deiminase, encoded by c5350.

nitric oxide biosynthesis II (mammals)
- L-aspartate + ATP + L-citrulline => L-arginino-succinate + diphosphate + AMP + H+ in the cytosol. Argininosuccinate synthase, encoded by c3929.
- L-arginino-succinate <=> fumarate + L-arginine in the cytosol. Argininosuccinate lyase, encoded by (c4990) or (c4919).

parathion degradation
- parathion + H2O => 2 H+ + diethylthiophosphate + 4-nitrophenol in the cytosol. Putative phosphotriesterase-related protein, encoded by (c4149) or (c2495).

L-asparagine biosynthesis II
- ATP + L-aspartate + ammonium => diphosphate + AMP + L-asparagine + H+ in the cytosol. Aspartate--ammonia ligase, encoded by (c0749) or (c4672).

L-asparagine biosynthesis I
- ATP + L-aspartate + L-glutamine + H2O => AMP + diphosphate + L-asparagine + L-glutamate + H+ in the cytosol. Asparagine synthetase B (glutamine-hydrolyzing), encoded by c0749.

L-aspartate degradation I
- L-aspartate + 2-oxoglutarate <=> oxaloacetate + L-glutamate in the cytosol. Aspartate aminotransferase, encoded by (c2831) or (c1070) or (c2916) or (c1863).

L-aspartate degradation II
- L-aspartate + 2-oxoglutarate <=> oxaloacetate + L-glutamate in the cytosol. Aspartate aminotransferase, encoded by (c2831) or (c1070) or (c2916) or (c1863).
- (S)-malate + NAD+ <=> oxaloacetate + NADH + H+ in the cytosol. NAD-dependent malic enzyme, encoded by (c2751) or (c0885) or (c4396) or (c1912) or (c3991).

L-glutamate degradation II
- L-aspartate + 2-oxoglutarate <=> oxaloacetate + L-glutamate in the cytosol. Aspartate aminotransferase, encoded by (c2831) or (c1070) or (c2916) or (c1863).
- L-aspartate <=> fumarate + ammonium in the cytosol. Aspartate ammonia-lyase, encoded by c5222.

L-aspartate biosynthesis
- L-aspartate + 2-oxoglutarate <=> oxaloacetate + L-glutamate in the cytosol. Aspartate aminotransferase, encoded by (c2831) or (c1070) or (c2916) or (c1863).

L-asparagine degradation III (mammalian)
- L-asparagine + H2O => L-aspartate + ammonium in the cytosol. L-asparaginase I, encoded by (c0913) or (c2171) or (c3543).
- L-aspartate + 2-oxoglutarate <=> oxaloacetate + L-glutamate in the cytosol. Aspartate aminotransferase, encoded by (c2831) or (c1070) or (c2916) or (c1863).

L-asparagine degradation I
- L-asparagine + H2O => L-aspartate + ammonium in the cytosol. L-asparaginase I, encoded by (c0913) or (c2171) or (c3543).

superpathway of L-aspartate and L-asparagine biosynthesis
- L-asparagine + H2O => L-aspartate + ammonium in the cytosol. L-asparaginase I, encoded by (c0913) or (c2171) or (c3543).
- L-aspartate <=> fumarate + ammonium in the cytosol. Aspartate ammonia-lyase, encoded by c5222.

spermidine biosynthesis II
- NADP+ + L-aspartate 4-semialdehyde + phosphate <=> L-aspartyl-4-phosphate + NADPH + H+ in the cytosol. Aspartate-semialdehyde dehydrogenase, encoded by (c2864) or (c4220).
- L-aspartate + ATP => L-aspartyl-4-phosphate + ADP in the cytosol. Lysine-sensitive aspartokinase III, encoded by (c4990) or (c0003) or (c4893) or (c2986).

L-methionine biosynthesis IV
- NADP+ + L-aspartate 4-semialdehyde + phosphate <=> L-aspartyl-4-phosphate + NADPH + H+ in the cytosol. Aspartate-semialdehyde dehydrogenase, encoded by (c2864) or (c4220).
- L-aspartate + ATP => L-aspartyl-4-phosphate + ADP in the cytosol. Lysine-sensitive aspartokinase III, encoded by (c4990) or (c0003) or (c4893) or (c2986).

platensimycin biosynthesis
- NADP+ + L-aspartate 4-semialdehyde + phosphate <=> L-aspartyl-4-phosphate + NADPH + H+ in the cytosol. Aspartate-semialdehyde dehydrogenase, encoded by (c2864) or (c4220).
- L-aspartate + ATP => L-aspartyl-4-phosphate + ADP in the cytosol. Lysine-sensitive aspartokinase III, encoded by (c4990) or (c0003) or (c4893) or (c2986).

norspermidine biosynthesis
- NADP+ + L-aspartate 4-semialdehyde + phosphate <=> L-aspartyl-4-phosphate + NADPH + H+ in the cytosol. Aspartate-semialdehyde dehydrogenase, encoded by (c2864) or (c4220).
- L-aspartate + ATP => L-aspartyl-4-phosphate + ADP in the cytosol. Lysine-sensitive aspartokinase III, encoded by (c4990) or (c0003) or (c4893) or (c2986).

grixazone biosynthesis
- NADP+ + L-aspartate 4-semialdehyde + phosphate <=> L-aspartyl-4-phosphate + NADPH + H+ in the cytosol. Aspartate-semialdehyde dehydrogenase, encoded by (c2864) or (c4220).
- L-aspartate + ATP => L-aspartyl-4-phosphate + ADP in the cytosol. Lysine-sensitive aspartokinase III, encoded by (c4990) or (c0003) or (c4893) or (c2986).

3-dehydroquinate biosynthesis II (archaea)
- NADP+ + L-aspartate 4-semialdehyde + phosphate <=> L-aspartyl-4-phosphate + NADPH + H+ in the cytosol. Aspartate-semialdehyde dehydrogenase, encoded by (c2864) or (c4220).
- L-aspartate + ATP => L-aspartyl-4-phosphate + ADP in the cytosol. Lysine-sensitive aspartokinase III, encoded by (c4990) or (c0003) or (c4893) or (c2986).

ectoine biosynthesis
- NADP+ + L-aspartate 4-semialdehyde + phosphate <=> L-aspartyl-4-phosphate + NADPH + H+ in the cytosol. Aspartate-semialdehyde dehydrogenase, encoded by (c2864) or (c4220).
- L-aspartate + ATP => L-aspartyl-4-phosphate + ADP in the cytosol. Lysine-sensitive aspartokinase III, encoded by (c4990) or (c0003) or (c4893) or (c2986).

beta-alanine biosynthesis III
- H+ + L-aspartate => β-alanine + CO2 in the cytosol. Aspartate 1-decarboxylase precursor, encoded by c0160.

ATP biosynthesis
- ATP [cytosol] + H2O [cytosol] + 3 H+ [cytosol] <=> ADP [cytosol] + phosphate [cytosol] + 4 H+ [extracellular]. Flagellum-specific ATP synthase, encoded by (c2358) or (c4657) or (c4660) or (c4666) or (c4664) or (c4658) or (c4662) or (c4659) or (c3058) or (c4665) or (c0818) or (c4667).

glycine betaine biosynthesis III (plants)
- betaine aldehyde hydrate <=> betaine aldehyde + H2O in the cytosol. RXN-6268, no gene assigned.
- betaine aldehyde + H2O + NAD+ <=> 2 H+ + glycine betaine + NADH in the cytosol. Putative betaine aldehyde dehydrogenase, encoded by (c0432) or (c1869).

choline degradation IV
- betaine aldehyde hydrate <=> betaine aldehyde + H2O in the cytosol. RXN-6268, no gene assigned.
- betaine aldehyde + H2O + NAD+ <=> 2 H+ + glycine betaine + NADH in the cytosol. Putative betaine aldehyde dehydrogenase, encoded by (c0432) or (c1869).

glycine betaine biosynthesis II (Gram-positive bacteria)
- betaine aldehyde + H2O + NAD+ <=> 2 H+ + glycine betaine + NADH in the cytosol. Putative betaine aldehyde dehydrogenase, encoded by (c0432) or (c1869).

choline degradation I
- choline + an oxidized unknown electron carrier <=> betaine aldehyde + a reduced unknown two electron carrier in the cytosol. Choline dehydrogenase, encoded by c0431.
- betaine aldehyde + H2O + NAD+ <=> 2 H+ + glycine betaine + NADH in the cytosol. Putative betaine aldehyde dehydrogenase, encoded by (c0432) or (c1869).

glycine betaine biosynthesis I (Gram-negative bacteria)
- choline + an oxidized unknown electron carrier <=> betaine aldehyde + a reduced unknown two electron carrier in the cytosol. Choline dehydrogenase, encoded by c0431.
- betaine aldehyde + H2O + NAD+ <=> 2 H+ + glycine betaine + NADH in the cytosol. Putative betaine aldehyde dehydrogenase, encoded by (c0432) or (c1869).

trehalose degradation III
- β-D-glucopyranose 1-phosphate <=> β-D-glucose 6-phosphate in the cytosol. Putative beta-phosphoglucomutase, encoded by c1789.

maltose degradation
- phosphate + maltose <=> β-D-glucopyranose 1-phosphate + D-glucopyranose in the cytosol. Maltose:orthophosphate 1-beta-D-glucosyltransferase, encoded by c1788.
- β-D-glucopyranose 1-phosphate <=> β-D-glucose 6-phosphate in the cytosol. Putative beta-phosphoglucomutase, encoded by c1789.

trehalose degradation IV
- β-D-glucopyranose 1-phosphate <=> β-D-glucose 6-phosphate in the cytosol. Putative beta-phosphoglucomutase, encoded by c1789.
- D-glucopyranose + ATP => D-glucopyranose 6-phosphate + ADP + H+ in the cytosol. Glucokinase, encoded by (c1394) or (c1657) or (c2927) or (c3976) or (c1658) or (c0751) or (c1985).

kojibiose degradation
- β-D-glucopyranose 1-phosphate <=> β-D-glucose 6-phosphate in the cytosol. Putative beta-phosphoglucomutase, encoded by c1789.

lactose degradation III
- lactose + H2O => β-D-galactopyranose + D-glucopyranose in the cytosol. Lactase, encoded by c0459.

anteiso-branched-chain fatty acid biosynthesis
- L-isoleucine + 2-oxoglutarate <=> L-glutamate + (3S)-3-methyl-2-oxopentanoate in the cytosol. Branched-chain amino acid aminotransferase, encoded by c4692.

PWY-8184
- L-isoleucine + 2-oxoglutarate <=> L-glutamate + (3S)-3-methyl-2-oxopentanoate in the cytosol. Branched-chain amino acid aminotransferase, encoded by c4692.
- (3S)-3-methyl-2-oxopentanoate + coenzyme A + 2 an oxidized ferredoxin [iron-sulfur] cluster <=> (2S)-2-methylbutanoyl-CoA + CO2 + 2 a reduced ferredoxin [iron-sulfur] cluster + H+ in the cytosol. RXN-19503, encoded by c2747.

L-isoleucine degradation II
- L-isoleucine + 2-oxoglutarate <=> L-glutamate + (3S)-3-methyl-2-oxopentanoate in the cytosol. Branched-chain amino acid aminotransferase, encoded by c4692.

L-leucine degradation III
- L-leucine + 2-oxoglutarate <=> L-glutamate + 4-methyl-2-oxopentanoate in the cytosol. Branched-chain amino acid aminotransferase, encoded by c4692.

odd iso-branched-chain fatty acid biosynthesis
- L-leucine + 2-oxoglutarate <=> L-glutamate + 4-methyl-2-oxopentanoate in the cytosol. Branched-chain amino acid aminotransferase, encoded by c4692.

L-leucine degradation IV (Stickland reaction)
- L-leucine + 2-oxoglutarate <=> L-glutamate + 4-methyl-2-oxopentanoate in the cytosol. Branched-chain amino acid aminotransferase, encoded by c4692.

L-leucine degradation V (oxidative Stickland reaction)
- L-leucine + 2-oxoglutarate <=> L-glutamate + 4-methyl-2-oxopentanoate in the cytosol. Branched-chain amino acid aminotransferase, encoded by c4692.
- 4-methyl-2-oxopentanoate + coenzyme A + 2 an oxidized ferredoxin [iron-sulfur] cluster <=> CO2 + H+ + 3-methylbutanoyl-CoA + 2 a reduced ferredoxin [iron-sulfur] cluster in the cytosol. RXN-19534, encoded by c2747.

L-leucine degradation I
- L-leucine + 2-oxoglutarate <=> L-glutamate + 4-methyl-2-oxopentanoate in the cytosol. Branched-chain amino acid aminotransferase, encoded by c4692.
- an oxidized electron-transfer flavoprotein + H+ + 3-methylbutanoyl-CoA => a reduced electron-transfer flavoprotein + 3-methylcrotonyl-CoA in the cytosol. AidB protein, encoded by c5275.

L-alanine biosynthesis I
- L-valine + 2-oxoglutarate <=> L-glutamate + 3-methyl-2-oxobutanoate in the cytosol. Branched-chain amino acid aminotransferase, encoded by c4692.
- pyruvate + L-valine <=> L-alanine + 3-methyl-2-oxobutanoate in the cytosol. Valine--pyruvate aminotransferase, encoded by c4393.

L-valine degradation II
- L-valine + 2-oxoglutarate <=> L-glutamate + 3-methyl-2-oxobutanoate in the cytosol. Branched-chain amino acid aminotransferase, encoded by c4692.

L-valine degradation I
- L-valine + 2-oxoglutarate <=> L-glutamate + 3-methyl-2-oxobutanoate in the cytosol. Branched-chain amino acid aminotransferase, encoded by c4692.
- (S)-3-hydroxy-isobutanoyl-CoA <=> methylacrylyl-CoA + H2O in the cytosol. methylacrylyl-CoA hydratase, encoded by c5023.

even iso-branched-chain fatty acid biosynthesis
- L-valine + 2-oxoglutarate <=> L-glutamate + 3-methyl-2-oxobutanoate in the cytosol. Branched-chain amino acid aminotransferase, encoded by c4692.

3-chlorocatechol degradation II (ortho)
- cis-dienelactone + H2O => 2-maleylacetate + H+ in the cytosol. Putative carboxymethylenebutenolidase, encoded by (c3736) or (c4771).

4-chlorocatechol degradation
- cis-dienelactone + H2O => 2-maleylacetate + H+ in the cytosol. Putative carboxymethylenebutenolidase, encoded by (c3736) or (c4771).

D-carnitine degradation II
- D-carnitine <=> L-carnitine in the cytosol. CARNRACE-RXN, encoded by c0045.

methanol oxidation to formaldehyde IV
- 2 hydrogen peroxide => 2 H2O + dioxygen in the cytosol. Catalase HPII, encoded by (c2131) or (c4900).

superoxide radicals degradation
- 2 hydrogen peroxide => 2 H2O + dioxygen in the cytosol. Catalase HPII, encoded by (c2131) or (c4900).
- 2 superoxide + 2 H+ => hydrogen peroxide + dioxygen in the cytosol. Superoxide dismutase [Cu-Zn] precursor, encoded by (c2050) or (c4859) or (c2038).

CMP phosphorylation
- ATP + CMP <=> ADP + CDP in the cytosol. Cytidylate kinase, encoded by c1048.
- CDP + ATP => CTP + ADP in the cytosol. Nucleoside diphosphate kinase, encoded by c3041.

cellulose biosynthesis
- UDP-α-D-glucose + cellulose => cellulose + UDP in the cytosol. Cellulose synthase catalytic subunit (UDP-forming), encoded by (c4344) or (c4345) or (c4342).

L-tyrosine biosynthesis II
- chorismate <=> prephenate in the cytosol. Chorismate pyruvatemutase, encoded by (c3121) or (c3120).

L-tyrosine biosynthesis III
- chorismate <=> prephenate in the cytosol. Chorismate pyruvatemutase, encoded by (c3121) or (c3120).

bacilysin biosynthesis
- chorismate <=> prephenate in the cytosol. Chorismate pyruvatemutase, encoded by (c3121) or (c3120).

salinosporamide A biosynthesis
- chorismate <=> prephenate in the cytosol. Chorismate pyruvatemutase, encoded by (c3121) or (c3120).

L-phenylalanine biosynthesis II
- chorismate <=> prephenate in the cytosol. Chorismate pyruvatemutase, encoded by (c3121) or (c3120).

citrate degradation
- a citryl-holo [citrate lyase acyl-carrier protein] => oxaloacetate + an acetyl-holo [citrate lyase acyl-carrier protein] + H+ in the cytosol. Citrate lyase, encoded by (c0706) or (c0704).
- citrate + an acetyl-holo [citrate lyase acyl-carrier protein] + H+ => a citryl-holo [citrate lyase acyl-carrier protein] + acetate in the cytosol. Citrate lyase, encoded by (c0706) or (c0704).

cobalamin salvage (eukaryotic)
- 2 cob(II)alamin-[corrinoid adenosyltranferase] + a [reduced flavoprotein] => 2 cob(I)alamin-[corrinoid adenosyltranferase] + an [oxidized flavoprotein] + 2 H+ in the cytosol. RXN-19334, no gene assigned.
- cob(I)alamin-[corrinoid adenosyltranferase] + ATP => adenosylcob(III)alamin-[corrinoid adenosyltranferase] + triphosphate in the cytosol. Ethanolamine utilization cobalamin adenosyltransferase, encoded by (c1735) or (c2984).

adenosylcobalamin biosynthesis from adenosylcobinamide-GDP II
- adenosylcobinamide-GDP + α-ribazole 5'-phosphate => adenosylcobalamin 5'-phosphate + GMP + H+ in the cytosol. Cobalamin [5'-phosphate] synthase, encoded by c2478.
- adenosylcobalamin 5'-phosphate + H2O => adenosylcobalamin + phosphate in the cytosol. Alpha-ribazole-5'-phosphate phosphatase, encoded by c0729.

adenosylcobinamide-GDP biosynthesis from cobyrinate a,c-diamide
- H+ + adenosyl-cobinamide phosphate + GTP => adenosylcobinamide-GDP + diphosphate in the cytosol. Adenosyl cobinamide phosphate guanyltransferase, encoded by c2479.
- a [reduced flavoprotein] + 2 cob(II)yrinate a,c-diamide-[corrinoid adenosyltranferase] => an [oxidized flavoprotein] + 2 cob(I)yrinate a,c-diamide-[corrinoid adenosyltranferase] + 2 H+ in the cytosol. Flavodoxin 1, encoded by c0771.

UTP and CTP dephosphorylation II
- ATP + L-glutamine + UTP + H2O => 2 H+ + ADP + phosphate + CTP + L-glutamate in the cytosol. CTP synthase, encoded by c3345.

starch degradation IV
- H2O + a cyclodextrin => a maltodextrin in the cytosol. cyclodextrinase, encoded by c0513.

starch degradation III
- H2O + a cyclodextrin => a maltodextrin in the cytosol. cyclodextrinase, encoded by c0513.
- α-D-glucopyranose 1-phosphate <=> D-glucopyranose 6-phosphate in the cytosol. Phosphoglucomutase, encoded by (c0775) or (c3932).

homocysteine and cysteine interconversion
- O-succinyl-L-homoserine + L-cysteine <=> L-cystathionine + H+ + succinate in the cytosol. Cystathionine gamma-synthase, encoded by c4892.
- L-cystathionine + H2O => L-homocysteine + pyruvate + ammonium in the cytosol. Cystathionine beta-lyase, encoded by (c3407) or (c3742) or (c2014).

pyrimidine nucleobases salvage II
- cytosine + H+ + H2O => uracil + ammonium in the cytosol. Cytosine deaminase, encoded by c0456.

pyrimidine ribonucleosides salvage III
- cytidine + H2O => D-ribofuranose + cytosine in the cytosol. Cytidine ribohydrolase, encoded by (c0735) or (c2696).
- cytosine + H+ + H2O => uracil + ammonium in the cytosol. Cytosine deaminase, encoded by c0456.

pyrimidine ribonucleosides salvage II
- H+ + cytidine + H2O => uridine + ammonium in the cytosol. Cytidine deaminase, encoded by (c2675) or (c3082).
- uridine + H2O => D-ribofuranose + uracil in the cytosol. Uridine ribohydrolase, encoded by (c2696) or (c0735).

pyrimidine ribonucleosides degradation
- H+ + cytidine + H2O => uridine + ammonium in the cytosol. Cytidine deaminase, encoded by (c2675) or (c3082).
- phosphate + uridine <=> α-D-ribose-1-phosphate + uracil in the cytosol. Uridine phosphorylase, encoded by (c4773) or (c2788).

Fe(II) oxidation
- 4 a reduced c-type cytochrome [extracellular] + 8 H+ [cytosol] + dioxygen [cytosol] => 4 H+ [extracellular] + 2 H2O [cytosol] + 4 an oxidized c-type cytochrome [extracellular]. CYTOCHROME-C-OXIDASE-RXN, encoded by (c3316) or (c2943) or (c2159) or (c1733) or (c5414).
- a ubiquinone [cytosol] + 5 H+ [cytosol] + NADH [cytosol] <=> 4 H+ [extracellular] + NAD+ [cytosol] + an ubiquinol [cytosol]. NADH dehydrogenase I, encoded by (c2819) or (c2828) or (c2822) or (c2827) or (c2829) or (c2817) or (c2824) or (c2825) or (c2826) or (c2818) or (c2821) or (c2823) or (c2820) or (c1382) or (c1002) or (c1364) or (c3713) or (c5021 and c5299) or (c0420).

arsenite to oxygen electron transfer (via azurin)
- 4 a reduced c-type cytochrome [extracellular] + 8 H+ [cytosol] + dioxygen [cytosol] => 4 H+ [extracellular] + 2 H2O [cytosol] + 4 an oxidized c-type cytochrome [extracellular]. CYTOCHROME-C-OXIDASE-RXN, encoded by (c3316) or (c2943) or (c2159) or (c1733) or (c5414).

arsenite oxidation I (respiratory)
- 4 a reduced c-type cytochrome [extracellular] + 8 H+ [cytosol] + dioxygen [cytosol] => 4 H+ [extracellular] + 2 H2O [cytosol] + 4 an oxidized c-type cytochrome [extracellular]. CYTOCHROME-C-OXIDASE-RXN, encoded by (c3316) or (c2943) or (c2159) or (c1733) or (c5414).

methylglyoxal degradation VI
- (R)-lactate + 2 an oxidized c-type cytochrome => pyruvate + 2 a reduced c-type cytochrome + 2 H+ in the cytosol. (R)-lactate:ferricytochrome-c 2-oxidoreductase, encoded by c2082.
- (R)-lactaldehyde + NADH + H+ => (R)-propane-1,2-diol + NAD+ in the cytosol. Lactaldehyde reductase, encoded by c3367.

purine deoxyribonucleosides salvage
- dADP + ATP => dATP + ADP in the cytosol. Nucleoside diphosphate kinase, encoded by c3041.
- dGDP + ATP => dGTP + ADP in the cytosol. Nucleoside diphosphate kinase, encoded by c3041.

D-arabinose degradation II
- D-Arabinose <=> D-ribulose in the cytosol. L-fucose isomerase, encoded by c3371.

L-glucose degradation
- 2-dehydro-3-deoxy-D-galactonate + ATP => H+ + 2-dehydro-3-deoxy-D-galactonate 6-phosphate + ADP in the cytosol. 2-dehydro-3-deoxygalactonokinase, encoded by (c4778) or (c4615).
- 2-dehydro-3-deoxy-D-galactonate 6-phosphate <=> D-glyceraldehyde 3-phosphate + pyruvate in the cytosol. 2-Dehydro-3-deoxy-D-galactonate-6-phosphate, encoded by c4777.

D-galactonate degradation
- 2-dehydro-3-deoxy-D-galactonate + ATP => H+ + 2-dehydro-3-deoxy-D-galactonate 6-phosphate + ADP in the cytosol. 2-dehydro-3-deoxygalactonokinase, encoded by (c4778) or (c4615).
- 2-dehydro-3-deoxy-D-galactonate 6-phosphate <=> D-glyceraldehyde 3-phosphate + pyruvate in the cytosol. 2-Dehydro-3-deoxy-D-galactonate-6-phosphate, encoded by c4777.

alginate degradation
- 2-dehydro-3-deoxy-D-gluconate + ATP => H+ + 2-dehydro-3-deoxy-D-gluconate 6-phosphate + ADP in the cytosol. 2-dehydro-3-deoxygluconokinase, encoded by (c2176) or (c4337).

guanosine deoxyribonucleotides de novo biosynthesis I
- GDP + a reduced thioredoxin => dGDP + an oxidized thioredoxin + H2O in the cytosol. Ribonucleoside-diphosphate reductase 1, encoded by (c3228) or (c3229) or (c2776) or (c2777) or (c3348).
- dGDP + ATP => dGTP + ADP in the cytosol. Nucleoside diphosphate kinase, encoded by c3041.

vibriobactin biosynthesis
- ATP + 2,3-dihydroxybenzoate + H+ => (2,3-dihydroxybenzoyl)adenylate + diphosphate in the cytosol. Enterobactin synthetase component E, encoded by (c0681) or (c0673) or (c0668) or (c0682) or (c2433).
- (2,3-dihydroxybenzoyl)adenylate + a holo-[VibB aryl-carrier protein] => AMP + H+ + a 2,3-dihydroxybenzoyl-[VibB] in the cytosol. RXN-10991, encoded by c0681.

anguibactin biosynthesis
- ATP + 2,3-dihydroxybenzoate + H+ => (2,3-dihydroxybenzoyl)adenylate + diphosphate in the cytosol. Enterobactin synthetase component E, encoded by (c0681) or (c0673) or (c0668) or (c0682) or (c2433).
- an aryl-carrier protein + (2,3-dihydroxybenzoyl)adenylate => AMP + H+ + a 2,3-dihydroxybenzoyl-[aryl-carrier protein] in the cytosol. RXN-19446, encoded by c0681.

acinetobactin biosynthesis
- ATP + 2,3-dihydroxybenzoate + H+ => (2,3-dihydroxybenzoyl)adenylate + diphosphate in the cytosol. Enterobactin synthetase component E, encoded by (c0681) or (c0673) or (c0668) or (c0682) or (c2433).
- an aryl-carrier protein + (2,3-dihydroxybenzoyl)adenylate => AMP + H+ + a 2,3-dihydroxybenzoyl-[aryl-carrier protein] in the cytosol. RXN-19446, encoded by c0681.

bacillibactin biosynthesis
- ATP + 2,3-dihydroxybenzoate + H+ => (2,3-dihydroxybenzoyl)adenylate + diphosphate in the cytosol. Enterobactin synthetase component E, encoded by (c0681) or (c0673) or (c0668) or (c0682) or (c2433).
- a holo-[DhbB aryl-carrier protein] + (2,3-dihydroxybenzoyl)adenylate => a 2,3-dihydroxybenzoyl-[DhbB aryl-carrier protein] + AMP + H+ in the cytosol. RXN-19449, encoded by c0681.

phosphatidate metabolism, as a signaling molecule
- ATP + a 1,2-diacyl-sn-glycerol => H+ + a 1,2-diacyl-sn-glycerol 3-phosphate + ADP in the cytosol. Diacylglycerol kinase, encoded by (c2614) or (c5013).

1,4-dichlorobenzene degradation
- 2-chloro-trans-dienelactone + H2O => 2-chloromaleylacetate + H+ in the cytosol. Putative carboxymethylenebutenolidase, encoded by (c4771) or (c3736).

sophorosyloxydocosanoate deacetylation
- 13-sophorosyloxydocosanoate 6',6''-diacetate + H2O => H+ + 13-[O(2')-β-D-glucopyranosyl-β-D-glucopyranosyloxy]docosanoate O(6'')-acetate + acetate in the cytosol. 13-sophorosyloxydocosanoate 6',6''-diacetate-esterase, encoded by c0596.
- 13-[O(2')-β-D-glucopyranosyl-β-D-glucopyranosyloxy]docosanoate O(6'')-acetate + H2O => H+ + sophorosyloxydocosanoate + acetate in the cytosol. 13-[O(2')-β-D-glucopyranosyl-β-D-glucopyranosyloxy]docosanoate O(6'')-acetate-esterase, encoded by c0596.

NADH to dimethyl sulfoxide electron transfer
- dimethyl sulfoxide [extracellular] + a menaquinol [cytosol] => a menaquinone [cytosol] + H2O [extracellular] + dimethyl sulfide [extracellular]. Probable anaerobic dimethyl sulfoxide reductase, encoded by (c1033) or (c1032) or (c1031) or (c1979) or (c1981) or (c1978) or (c1977) or (c1031 and c1977 and c1978).

formate to dimethyl sulfoxide electron transfer
- dimethyl sulfoxide [extracellular] + a menaquinol [cytosol] => a menaquinone [cytosol] + H2O [extracellular] + dimethyl sulfide [extracellular]. Probable anaerobic dimethyl sulfoxide reductase, encoded by (c1033) or (c1032) or (c1031) or (c1979) or (c1981) or (c1978) or (c1977) or (c1031 and c1977 and c1978).
- a menaquinone [cytosol] + 2 H+ [cytosol] + formate [extracellular] => a menaquinol [cytosol] + CO2 [extracellular] + H+ [extracellular]. formate dehydrogenase (menaquinone), encoded by (c4842) or (c1906) or (c5623) or (c5624) or (c4843) or (c1907).

hydrogen to dimethyl sulfoxide electron transfer
- dimethyl sulfoxide [extracellular] + a menaquinol [cytosol] => a menaquinone [cytosol] + H2O [extracellular] + dimethyl sulfide [extracellular]. Probable anaerobic dimethyl sulfoxide reductase, encoded by (c1033) or (c1032) or (c1031) or (c1979) or (c1981) or (c1978) or (c1977) or (c1031 and c1977 and c1978).
- a menaquinone [cytosol] + 2 H+ [cytosol] + H2 [extracellular] <=> a menaquinol [cytosol] + 2 H+ [extracellular]. hydrogen:menaquinone oxidoreductase, encoded by (c1115) or (c3732) or (c3733) or (c3731) or (c3734) or (c2064) or (c1323) or (c1844) or (c1114) or (c1113) or (c3727) or (c3729).

PWY-8274
- (R)-lactate + NAD+ <=> pyruvate + NADH + H+ in the cytosol. D-lactate dehydrogenase, encoded by (c2664) or (c1827).

vancomycin resistance I
- (R)-lactate + NAD+ <=> pyruvate + NADH + H+ in the cytosol. D-lactate dehydrogenase, encoded by (c2664) or (c1827).

PWY-8188
- (R)-lactate + NAD+ <=> pyruvate + NADH + H+ in the cytosol. D-lactate dehydrogenase, encoded by (c2664) or (c1827).

L-alanine degradation II (to D-lactate)
- (R)-lactate + NAD+ <=> pyruvate + NADH + H+ in the cytosol. D-lactate dehydrogenase, encoded by (c2664) or (c1827).
- L-glutamate + NAD+ + H2O <=> 2-oxoglutarate + ammonium + NADH + H+ in the cytosol. Putative glutamate dehydrogenase, encoded by c0018.

demethylmenaquinol-8 biosynthesis I
- all-trans-octaprenyl diphosphate + 1,4-dihydroxy-2-naphthoate + H+ => demethylmenaquinol-8 + diphosphate + CO2 in the cytosol. 1,4-dihydroxy-2-naphthoate octaprenyltransferase, encoded by c4883.

dTDP-alpha-D-mycaminose biosynthesis
- dTTP + H+ + α-D-glucopyranose 1-phosphate => dTDP-α-D-glucose + diphosphate in the cytosol. Glucose-1-phosphate thymidylyltransferase, encoded by (c4709) or (c2489).
- dTDP-α-D-glucose => H2O + dTDP-4-dehydro-6-deoxy-α-D-glucopyranose in the cytosol. dTDP-glucose 4,6-dehydratase, encoded by c4708.

dTDP-L-mycarose biosynthesis
- dTTP + H+ + α-D-glucopyranose 1-phosphate => dTDP-α-D-glucose + diphosphate in the cytosol. Glucose-1-phosphate thymidylyltransferase, encoded by (c4709) or (c2489).
- dTDP-α-D-glucose => H2O + dTDP-4-dehydro-6-deoxy-α-D-glucopyranose in the cytosol. dTDP-glucose 4,6-dehydratase, encoded by c4708.

dTDP-D-ravidosamine and dTDP-4-acetyl-D-ravidosamine biosynthesis
- dTTP + H+ + α-D-glucopyranose 1-phosphate => dTDP-α-D-glucose + diphosphate in the cytosol. Glucose-1-phosphate thymidylyltransferase, encoded by (c4709) or (c2489).
- dTDP-α-D-glucose => H2O + dTDP-4-dehydro-6-deoxy-α-D-glucopyranose in the cytosol. dTDP-glucose 4,6-dehydratase, encoded by c4708.

dTDP-D-forosamine biosynthesis
- dTTP + H+ + α-D-glucopyranose 1-phosphate => dTDP-α-D-glucose + diphosphate in the cytosol. Glucose-1-phosphate thymidylyltransferase, encoded by (c4709) or (c2489).
- dTDP-α-D-glucose => H2O + dTDP-4-dehydro-6-deoxy-α-D-glucopyranose in the cytosol. dTDP-glucose 4,6-dehydratase, encoded by c4708.

dTDP-6-deoxy-alpha-D-allose biosynthesis
- dTTP + H+ + α-D-glucopyranose 1-phosphate => dTDP-α-D-glucose + diphosphate in the cytosol. Glucose-1-phosphate thymidylyltransferase, encoded by (c4709) or (c2489).
- dTDP-α-D-glucose => H2O + dTDP-4-dehydro-6-deoxy-α-D-glucopyranose in the cytosol. dTDP-glucose 4,6-dehydratase, encoded by c4708.

dTDP-3-acetamido-3,6-dideoxy-alpha-D-glucose biosynthesis
- dTTP + H+ + α-D-glucopyranose 1-phosphate => dTDP-α-D-glucose + diphosphate in the cytosol. Glucose-1-phosphate thymidylyltransferase, encoded by (c4709) or (c2489).
- dTDP-α-D-glucose => H2O + dTDP-4-dehydro-6-deoxy-α-D-glucopyranose in the cytosol. dTDP-glucose 4,6-dehydratase, encoded by c4708.

dTDP-L-megosamine biosynthesis
- dTTP + H+ + α-D-glucopyranose 1-phosphate => dTDP-α-D-glucose + diphosphate in the cytosol. Glucose-1-phosphate thymidylyltransferase, encoded by (c4709) or (c2489).
- dTDP-α-D-glucose => H2O + dTDP-4-dehydro-6-deoxy-α-D-glucopyranose in the cytosol. dTDP-glucose 4,6-dehydratase, encoded by c4708.

dTDP-beta-L-digitoxose biosynthesis
- dTTP + H+ + α-D-glucopyranose 1-phosphate => dTDP-α-D-glucose + diphosphate in the cytosol. Glucose-1-phosphate thymidylyltransferase, encoded by (c4709) or (c2489).
- dTDP-α-D-glucose => H2O + dTDP-4-dehydro-6-deoxy-α-D-glucopyranose in the cytosol. dTDP-glucose 4,6-dehydratase, encoded by c4708.

dTDP-L-olivose biosynthesis
- dTTP + H+ + α-D-glucopyranose 1-phosphate => dTDP-α-D-glucose + diphosphate in the cytosol. Glucose-1-phosphate thymidylyltransferase, encoded by (c4709) or (c2489).
- dTDP-α-D-glucose => H2O + dTDP-4-dehydro-6-deoxy-α-D-glucopyranose in the cytosol. dTDP-glucose 4,6-dehydratase, encoded by c4708.

dTDP-3-acetamido-alpha-D-fucose biosynthesis
- dTTP + H+ + α-D-glucopyranose 1-phosphate => dTDP-α-D-glucose + diphosphate in the cytosol. Glucose-1-phosphate thymidylyltransferase, encoded by (c4709) or (c2489).
- dTDP-α-D-glucose => H2O + dTDP-4-dehydro-6-deoxy-α-D-glucopyranose in the cytosol. dTDP-glucose 4,6-dehydratase, encoded by c4708.

dTDP-beta-L-4-epi-vancosamine biosynthesis
- dTTP + H+ + α-D-glucopyranose 1-phosphate => dTDP-α-D-glucose + diphosphate in the cytosol. Glucose-1-phosphate thymidylyltransferase, encoded by (c4709) or (c2489).
- dTDP-α-D-glucose => H2O + dTDP-4-dehydro-6-deoxy-α-D-glucopyranose in the cytosol. dTDP-glucose 4,6-dehydratase, encoded by c4708.

dTDP-D-beta-fucofuranose biosynthesis
- dTTP + H+ + α-D-glucopyranose 1-phosphate => dTDP-α-D-glucose + diphosphate in the cytosol. Glucose-1-phosphate thymidylyltransferase, encoded by (c4709) or (c2489).
- dTDP-α-D-glucose => H2O + dTDP-4-dehydro-6-deoxy-α-D-glucopyranose in the cytosol. dTDP-glucose 4,6-dehydratase, encoded by c4708.

dTDP-D-olivose, dTDP-D-oliose and dTDP-D-mycarose biosynthesis
- dTTP + H+ + α-D-glucopyranose 1-phosphate => dTDP-α-D-glucose + diphosphate in the cytosol. Glucose-1-phosphate thymidylyltransferase, encoded by (c4709) or (c2489).
- dTDP-α-D-glucose => H2O + dTDP-4-dehydro-6-deoxy-α-D-glucopyranose in the cytosol. dTDP-glucose 4,6-dehydratase, encoded by c4708.

pyrimidine deoxyribonucleotides dephosphorylation
- dUTP + H2O => H+ + dUMP + diphosphate in the cytosol. Deoxyuridine 5'-triphosphate nucleotidohydrolase, encoded by c4464.
- 5-hydroxy-CTP + H2O => 5-hydroxy-CMP + diphosphate + H+ in the cytosol. RXN-14188, encoded by c2160.

fatty acid beta-oxidation III (unsaturated, odd number)
- a (3Z)-alk-3-enoyl-CoA <=> a (2E)-2-enoyl-CoA in the cytosol. Acetylene-allene isomerase, encoded by (c2886) or (c4793).

methyl ketone biosynthesis (engineered)
- a (2E)-2-enoyl-CoA + H2O => a 2,3,4-saturated (3S)-3-hydroxyacyl-CoA in the cytosol. Putative crotonase, encoded by (c2886) or (c4793) or (c5301) or (c5023).
- a 2,3,4-saturated (3S)-3-hydroxyacyl-CoA + NAD+ => NADH + a 2,3,4-saturated 3-oxoacyl-CoA + H+ in the cytosol. (S)-3-hydroxyacyl-CoA:NAD+ oxidoreductase, encoded by (c2886) or (c4793) or (c2467).

unsaturated, even numbered fatty acid beta-oxidation
- a (2E)-2-enoyl-CoA + H2O => a 2,3,4-saturated (3S)-3-hydroxyacyl-CoA in the cytosol. Putative crotonase, encoded by (c2886) or (c4793) or (c5301) or (c5023).
- a 2,3,4-saturated (3R)-3-hydroxyacyl-CoA <=> a 2,3,4-saturated (3S)-3-hydroxyacyl-CoA in the cytosol. 3-hydroxybutyryl-CoA epimerase, encoded by (c2886) or (c4793).